GCF_000008765.1-checkpoint (canc1993/cheshire-gapfilling): Inorganic Ion Transport and Metabolism
Organism: an organism or community that the file does not name
40 reactions and 42 genes.
The model file names no subsystems; reactions are grouped by the subsystem or pathway that their identifiers have in BiGG, VMH, KEGG or MetaCyc, so a group may be only a fragment of its pathway.

1. Cuprous Oxidase (Cu+1) (CU1Opp), EC 1.16.3
   4 Cu+ + 4 H+ + O2 -> 4 Cu2+ + 2 H2O  (periplasm)

2. Copper (Cu+2) ABC transporter (periplasm) (CU2abcpp), EC 3.6.3.4
   ATP [cytosol] + Cu2+ [cytosol] + H2O [cytosol] -> ADP [cytosol] + H+ [cytosol] + Phosphate [cytosol] + Cu2+ [periplasm]
   Genes: NP_348858.1

3. Iron (II) transport via ABC system (periplasm) (FE2abcpp)
   ATP [cytosol] + H2O [cytosol] + Fe2+ [periplasm] -> ADP [cytosol] + Fe2+ [cytosol] + H+ [cytosol] + Phosphate [cytosol]
   Genes: G_NP_347088_1 or NP_347667.1 or NP_349937.1

4. Iron (II) transport in via proton symport (periplasm) (FE2t2pp)
   Fe2+ [periplasm] + H+ [periplasm] -> Fe2+ [cytosol] + H+ [cytosol]
   Genes: G_NP_149227_1 or NP_347265.1

5. Fe-enterobactin transport via ABC system (periplasm) (FEENTERabcpp), EC 3.6.3.34
   ATP [cytosol] + H2O [cytosol] + Fe-enterobactin [periplasm] -> ADP [cytosol] + Fe-enterobactin [cytosol] + H+ [cytosol] + Phosphate [cytosol]
   Genes: G_NP_347425_1 or NP_347427.1 or NP_348608.1 or NP_349057.1 or (G_NP_347425_1 and NP_347427.1) or (G_NP_347425_1 and NP_348608.1) or (G_NP_347425_1 and NP_349057.1)

6. Fe-enterobactin reduction (Fe(III)-unloading) (FEENTERR1)
   FADH2 + 2 Fe-enterobactin -> 2 Enterochelin + FAD + 2 Fe2+ + 2 H+  (cytosol)

7. Enterochelin transport (secretion periplasm) (FEENTERtex)
   Enterochelin [periplasm] + H+ [periplasm] -> H+ [cytosol] + Enterochelin [extracellular space]

8. Mercury (Hg+2) ABC transporter (periplasm) (HG2abcpp)
   ATP [cytosol] + H2O [cytosol] + Hg2+ [cytosol] -> ADP [cytosol] + H+ [cytosol] + Phosphate [cytosol] + Hg2+ [periplasm]
   Genes: NP_348858.1

9. Magnesium (Mg+2) transport in/out via proton antiport (periplasm) (MG2t3_2pp)
   2 H+ [cytosol] + Magnesium [periplasm] <-> Magnesium [cytosol] + 2 H+ [periplasm]

10. Magnesium (+2) transport in via diffusion (MG2tpp)
   Magnesium [periplasm] -> Magnesium [cytosol]
   Genes: NP_348476.1

11. Magnesium (Mg+2) ABC transporter (ubtake, periplasm) (MG2uabcpp), EC 3.6.3.2
   ATP [cytosol] + H2O [cytosol] + Magnesium [periplasm] -> ADP [cytosol] + H+ [cytosol] + Magnesium [cytosol] + Phosphate [cytosol]
   Genes: G_NP_348755_1 or NP_350240.1

12. Sodium transport out via proton antiport (cytoplasm to periplasm) (NAt3pp)
   Sodium [cytosol] + H+ [periplasm] -> H+ [cytosol] + Sodium [periplasm]
   Genes: NP_347084.1

13. Ammonia reversible transport (periplasm) (NH4tpp)
   Ammonium [periplasm] <-> Ammonium [cytosol]
   Genes: G_NP_347319_1 (can also be spontaneous)

14. Nitrite transport in via proton symport, reversible (periplasm) (NO2t2rpp)
   H+ [periplasm] + Nitrite [periplasm] <-> H+ [cytosol] + Nitrite [cytosol]
   Genes: NP_348139.1

15. O2 transport via diffusion (periplasm) (O2tpp)
   O2 [periplasm] <-> O2 [cytosol]
   Genes: none (spontaneous)

16. Phosphate reversible transport via symport (periplasm) (PIt2rpp)
   H+ [periplasm] + Phosphate [periplasm] <-> H+ [cytosol] + Phosphate [cytosol]
   Genes: NP_349693.1

17. Phosphate transport via ABC system (uptake, periplasm) (PIuabcpp), EC 3.6.3.27
   ATP [cytosol] + H2O [cytosol] + Phosphate [periplasm] -> ADP [cytosol] + H+ [cytosol] + 2 Phosphate [cytosol]
   Genes: G_NP_348332_1 or NP_348334.1 or (G_NP_348332_1 and NP_348334.1)

18. Salmochelin S4 Fe III transport via ABC system periplasm (SALCHS4FEabcpp)
   ATP [cytosol] + H2O [cytosol] + Salmochelin-S4-Fe-III [periplasm] -> ADP [cytosol] + H+ [cytosol] + Phosphate [cytosol] + Salmochelin-S4-Fe-III [cytosol]
   Genes: G_NP_347425_1 or NP_347427.1 or NP_348608.1 or NP_348724.1 or NP_349057.1 or (G_NP_347425_1 and NP_347427.1) or (G_NP_347425_1 and NP_348608.1) or (G_NP_347425_1 and NP_349057.1)

19. Salmochelin S4 Fe III reduction Fe III unloading (SALCHS4FER1)
   FADH2 + 2 Salmochelin-S4-Fe-III -> FAD + 2 Fe2+ + 2 H+ + 2 Salmochelin-S4  (cytosol)

20. Salmochelin S4 transport secretion periplasm (SALCHS4tex)
   H+ [periplasm] + Salmochelin-S4 [periplasm] -> H+ [cytosol] + Salmochelin-S4 [extracellular space]

21. Sulfate transport via ABC system (periplasm) (SULabcpp), EC 3.6.3.25
   ATP [cytosol] + H2O [cytosol] + Sulfate [periplasm] -> ADP [cytosol] + H+ [cytosol] + Phosphate [cytosol] + Sulfate [cytosol]
   Genes: G_NP_346922_1 or NP_347013.1 or NP_347256.1 or NP_347409.1 or NP_349701.1 or (G_NP_346921_1 and NP_346922.1) or (G_NP_346921_1 and NP_347256.1)

22. Thiosulfate transport via ABC system (periplasm) (TSULabcpp), EC 3.6.3.25
   ATP [cytosol] + H2O [cytosol] + Thiosulfate [periplasm] -> ADP [cytosol] + H+ [cytosol] + Phosphate [cytosol] + Thiosulfate [cytosol]
   Genes: G_NP_347013_1 or NP_347256.1 or NP_347409.1 or NP_349701.1

23. Cadmium (Cd+2) ABC transporter (periplasm) (CD2abcpp), EC 3.6.3.46
   ATP [cytosol] + Cadmium [cytosol] + H2O [cytosol] -> ADP [cytosol] + H+ [cytosol] + Phosphate [cytosol] + Cadmium [periplasm]
   Genes: NP_348858.1

24. Cadmium (+2) transport in via permease (no H+) (CD2tpp)
   Cadmium [periplasm] -> Cadmium [cytosol]

25. Cadmium (Cd+2) transport out via proton antiport (periplasm) (CD2t3pp)
   Cadmium [cytosol] + H+ [periplasm] -> H+ [cytosol] + Cadmium [periplasm]
   Genes: NP_349151.1

26. Cobalt (Co+2) ABC transporter (periplasm) (COBALT2abcpp)
   ATP [cytosol] + Co2+ [cytosol] + H2O [cytosol] -> ADP [cytosol] + H+ [cytosol] + Phosphate [cytosol] + Co2+ [periplasm]
   Genes: NP_348858.1

27. Cobalt II transport via ABC system periplasm I (Cobalt2abcppI)
   ATP [cytosol] + H2O [cytosol] + Co2+ [periplasm] -> ADP [cytosol] + Co2+ [cytosol] + H+ [cytosol] + Phosphate [cytosol]
   Genes: G_NP_347993_1 and NP_349701.1

28. Cobalt (Co+2) transport out via proton antiport (periplasm) (COBALT2t3pp)
   Co2+ [cytosol] + H+ [periplasm] -> H+ [cytosol] + Co2+ [periplasm]
   Genes: NP_349151.1

29. Cobalt transport in via permease (no H+) (COBALT2tpp)
   Co2+ [periplasm] -> Co2+ [cytosol]
   Genes: NP_348476.1

30. Potassium ABC transporter (periplasm) (Kabcpp), EC 3.6.3.12
   ATP [cytosol] + H2O [cytosol] + Potassium [periplasm] -> ADP [cytosol] + H+ [cytosol] + Potassium [cytosol] + Phosphate [cytosol]
   Genes: G_NP_350261_1 or NP_350262.1 or NP_350263.1 or (G_NP_350261_1 and NP_350263.1) or (G_NP_350262_1 and NP_350263.1) or (G_NP_350261_1 and NP_350262.1 and NP_350263.1)

31. Potassium transport out via proton antiport (periplasm) (Kt3pp)
   Potassium [cytosol] + H+ [periplasm] -> H+ [cytosol] + Potassium [periplasm]
   Genes: NP_347084.1

32. Manganese (Mn+2) transport out via proton antiport (periplasm) (MN2t3pp)
   Mn2+ [cytosol] + H+ [periplasm] -> H+ [cytosol] + Mn2+ [periplasm]
   Genes: NP_349151.1

33. Manganese Mn2 transport via ABC system periplasm (MNabc_1), EC 3.6.3.35
   ATP [cytosol] + H2O [cytosol] + Mn2+ [periplasm] -> ADP [cytosol] + H+ [cytosol] + Mn2+ [cytosol] + Phosphate [cytosol]
   Genes: G_NP_149254_1 and NP_349481.1

34. Nickle (Ni+2) ABC transporter (periplasm) (NI2abcpp), EC 3.6.3.24
   ATP [cytosol] + H2O [cytosol] + Nickel [cytosol] -> ADP [cytosol] + H+ [cytosol] + Phosphate [cytosol] + Nickel [periplasm]
   Genes: NP_348858.1

35. Nickel (+2) transport in via permease (no H+) (NI2tpp)
   Nickel [periplasm] -> Nickel [cytosol]
   Genes: NP_348476.1

36. Nickle (Ni+2) transport out via proton antiport (periplasm) (NI2t3pp)
   Nickel [cytosol] + H+ [periplasm] -> H+ [cytosol] + Nickel [periplasm]
   Genes: NP_349151.1

37. Nickel transport via ABC system (uptake, periplasm) (NI2uabcpp), EC 3.6.3.24
   ATP [cytosol] + H2O [cytosol] + Nickel [periplasm] -> ADP [cytosol] + H+ [cytosol] + Nickel [cytosol] + Phosphate [cytosol]
   Genes: G_NP_348755_1 or (G_NP_347993_1 and NP_349701.1) or (G_NP_347407_1 and NP_347996.1 and NP_349700.1)

38. Zinc (Zn+2) ABC transporter, efflux (periplasm) (ZN2abcpp), EC 3.6.3.5
   ATP [cytosol] + H2O [cytosol] + Zinc [cytosol] -> ADP [cytosol] + H+ [cytosol] + Phosphate [cytosol] + Zinc [periplasm]
   Genes: NP_348858.1

39. Zinc (Zn+2) transport via ABC system (periplasm) (ZNabcpp), EC 3.6.3.5
   ATP [cytosol] + H2O [cytosol] + Zinc [periplasm] -> ADP [cytosol] + H+ [cytosol] + Phosphate [cytosol] + Zinc [cytosol]
   Genes: G_NP_349480_1 or NP_349550.1 or NP_349931.1 or (G_NP_149254_1 and NP_349481.1) or (G_NP_349480_1 and NP_349481.1)

40. Zinc (Zn+2) transport out via proton antiport (periplasm) (ZN2t3pp)
   Zinc [cytosol] + H+ [periplasm] -> H+ [cytosol] + Zinc [periplasm]
   Genes: NP_349151.1

Genes: NP_348858.1, NP_349151.1, G_NP_347993_1, NP_349701.1, NP_348476.1, G_NP_347088_1, NP_347667.1, NP_349937.1, G_NP_149227_1, NP_347265.1, G_NP_347425_1, NP_347427.1, NP_348608.1, NP_349057.1, G_NP_350261_1, NP_350262.1, NP_350263.1, G_NP_350262_1, NP_347084.1, G_NP_348755_1, NP_350240.1, G_NP_149254_1, NP_349481.1, G_NP_347319_1, G_NP_347407_1, NP_347996.1, NP_349700.1, NP_348139.1, NP_349693.1, G_NP_348332_1, NP_348334.1, NP_348724.1, G_NP_346922_1, NP_347013.1, NP_347256.1, NP_347409.1, G_NP_346921_1, NP_346922.1, G_NP_347013_1, G_NP_349480_1, NP_349550.1, NP_349931.1